One subsystem of bin5.mdl (vicru93/Community-scale-metabolic-modelling-in-AD), a genome-scale metabolic model of an organism or community that the file does not name: 35 reactions and 32 genes.
The model file names no subsystems; reactions are grouped by the subsystem or pathway that their identifiers have in BiGG, VMH, KEGG or MetaCyc, so a group may be only a fragment of its pathway.

reaction | equation | compartment | EC | gene rule | PMID
ATP:CMP phosphotransferase | ATP + CMP + H+ <-> ADP + CDP | cytosol | 2.7.4.25, 2.7.4.14 | bin5.fa_assembly.RAST.CDS.970_mRNA and bin5.fa_assembly.RAST.CDS.970 | -
ATP:dCMP phosphotransferase | ATP + H+ + dCMP <-> ADP + dCDP | cytosol | 2.7.4.25, 2.7.4.14 | bin5.fa_assembly.RAST.CDS.970_mRNA and bin5.fa_assembly.RAST.CDS.970 | -
dCTP:cytidine 5'-phosphotransferase | dCTP + Cytidine <-> CMP + H+ + dCDP | cytosol | 2.7.1.48 | bin5.fa_assembly.RAST.CDS.66_mRNA and bin5.fa_assembly.RAST.CDS.66 | -
dCTP:uridine 5'-phosphotransferase | Uridine + dCTP <-> H+ + UMP + dCDP | cytosol | 2.7.1.48 | bin5.fa_assembly.RAST.CDS.66_mRNA and bin5.fa_assembly.RAST.CDS.66 | -
dATP:uridine 5'-phosphotransferase | dATP + Uridine <-> H+ + UMP + dADP | cytosol | 2.7.1.48 | bin5.fa_assembly.RAST.CDS.66_mRNA and bin5.fa_assembly.RAST.CDS.66 | -
dGTP:uridine 5'-phosphotransferase | dGTP + Uridine <-> H+ + UMP + dGDP | cytosol | 2.7.1.48 | bin5.fa_assembly.RAST.CDS.66_mRNA and bin5.fa_assembly.RAST.CDS.66 | -
dUTP:uridine 5'-phosphotransferase | Uridine + dUTP <-> H+ + UMP + dUDP | cytosol | 2.7.1.48 | bin5.fa_assembly.RAST.CDS.66_mRNA and bin5.fa_assembly.RAST.CDS.66 | -
dUTP:cytidine 5'-phosphotransferase | dUTP + Cytidine <-> CMP + H+ + dUDP | cytosol | 2.7.1.48 | bin5.fa_assembly.RAST.CDS.66_mRNA and bin5.fa_assembly.RAST.CDS.66 | -
ATP:dUMP phosphotransferase | ATP + H+ + dUMP <-> ADP + dUDP | cytosol | 2.7.4.9, 2.7.4.4 | bin5.fa_assembly.RAST.CDS.795_mRNA and bin5.fa_assembly.RAST.CDS.795 | -
dGTP:cytidine 5'-phosphotransferase | dGTP + Cytidine <-> CMP + H+ + dGDP | cytosol | 2.7.1.48 | bin5.fa_assembly.RAST.CDS.66_mRNA and bin5.fa_assembly.RAST.CDS.66 | -
dATP:cytidine 5'-phosphotransferase | dATP + Cytidine <-> CMP + H+ + dADP | cytosol | 2.7.1.48 | bin5.fa_assembly.RAST.CDS.66_mRNA and bin5.fa_assembly.RAST.CDS.66 | -
dCMP aminohydrolase | H2O + H+ + dCMP -> NH3 + dUMP | cytosol | 3.5.4.12 | bin5.fa_assembly.RAST.CDS.590 | -
5,10-Methylenetetrahydrofolate:dUMP C-methyltransferase | 5-10-Methylenetetrahydrofolate + dUMP -> dTMP + Dihydrofolate | cytosol | 2.1.1.45 | bin5.fa_assembly.RAST.CDS.541_mRNA and bin5.fa_assembly.RAST.CDS.541 | -
ATP:dTMP phosphotransferase | ATP + H+ + dTMP <-> ADP + dTDP | cytosol | 2.7.4.13, 2.7.4.9, 2.7.4.12 | bin5.fa_assembly.RAST.CDS.795_mRNA and bin5.fa_assembly.RAST.CDS.795 | -
ATP:dTDP phosphotransferase | ATP + dTDP -> ADP + TTP | cytosol | 2.7.4.6 | - | -
dTTP:uridine 5'-phosphotransferase | Uridine + TTP -> H+ + UMP + dTDP | cytosol | 2.7.1.48 | bin5.fa_assembly.RAST.CDS.66_mRNA and bin5.fa_assembly.RAST.CDS.66 | -
dTTP:cytidine 5'-phosphotransferase | TTP + Cytidine -> CMP + H+ + dTDP | cytosol | 2.7.1.48 | bin5.fa_assembly.RAST.CDS.66_mRNA and bin5.fa_assembly.RAST.CDS.66 | -
hydrogen-carbonate:L-glutamine amido-ligase (ADP-forming, carbamate-phosphorylating) | H2O + 2 ATP + L-Glutamine + H2CO3 -> 2 ADP + Phosphate + L-Glutamate + 2 H+ + Carbamoylphosphate | cytosol | 6.3.5.5 | bin5.fa_assembly.RAST.CDS.200 and bin5.fa_assembly.RAST.CDS.922_mRNA and bin5.fa_assembly.RAST.CDS.200_mRNA and bin5.fa_assembly.RAST.CDS.659_mRNA and bin5.fa_assembly.RAST.CDS.922 and bin5.fa_assembly.RAST.CDS.923_mRNA and bin5.fa_assembly.RAST.CDS.659 and bin5.fa_assembly.RAST.CDS.923 | -
Carbamoyl-phosphate:L-aspartate carbamoyltransferase | L-Aspartate + Carbamoylphosphate -> Phosphate + H+ + N-Carbamoyl-L-aspartate | cytosol | 2.1.3.2 | - | -
(S)-Dihydroorotate amidohydrolase | N-Carbamoyl-L-aspartate + H+ -> H2O + S-Dihydroorotate | cytosol | 3.5.2.3 | - | -
(S)-dihydroorotate:NAD+ oxidoreductase | NAD + S-Dihydroorotate <-> NADH + H+ + Orotate | cytosol | 1.3.3.2, 1.3.1.14 | (bin5.fa_assembly.RAST.CDS.1224 and bin5.fa_assembly.RAST.CDS.1224_mRNA) or (bin5.fa_assembly.RAST.CDS.1223_mRNA and bin5.fa_assembly.RAST.CDS.1223) | -
Orotidine-5'-phosphate:diphosphate phospho-alpha-D-ribosyl-transferase | PRPP + Orotate -> PPi + H+ + Orotidylic acid | cytosol | 2.4.2.10 | - | -
orotidine-5'-phosphate carboxy-lyase (UMP-forming) | Orotidylic acid + H+ -> CO2 + UMP | cytosol | 4.1.1.23 | - | -
deoxyuridine:orthophosphate 2-deoxy-D-ribosyltransferase | Phosphate + Deoxyuridine <-> Uracil + deoxyribose-1-phosphate | cytosol | 2.4.2.23, 2.4.2.1, 2.4.2.3, 2.4.2.4 | bin5.fa_assembly.RAST.CDS.123 | -
UMP:diphosphate phospho-alpha-D-ribosyltransferase | Uracil + PRPP -> PPi + H+ + UMP | cytosol | 2.4.2.9 | bin5.fa_assembly.RAST.CDS.591_mRNA and bin5.fa_assembly.RAST.CDS.111_mRNA and bin5.fa_assembly.RAST.CDS.111 and bin5.fa_assembly.RAST.CDS.591 | -
dUTP nucleotidohydrolase | H2O + dUTP -> PPi + 2 H+ + dUMP | cytosol | 3.6.1.19, 3.6.1.23 | bin5.fa_assembly.RAST.CDS.678_mRNA and bin5.fa_assembly.RAST.CDS.678 | -
NADPH:oxidized-thioredoxin oxidoreductase | NADPH + H+ + trdox <-> NADP + trdrd | cytosol | 1.8.1.9, 1.6.4.5 | bin5.fa_assembly.RAST.CDS.1474 and bin5.fa_assembly.RAST.CDS.1474_mRNA | -
ATP:deoxyuridine 5'-phosphotransferase | ATP + Deoxyuridine -> ADP + H+ + dUMP | cytosol | 2.7.1.21 | - | -
Uridine ribohydrolase | H2O + Uridine -> Uracil + D-Ribose | cytosol | 3.2.2.3, 3.2.2.8 | - | -
Cytidine-5'-monophosphate phosphoribohydrolase | H2O + CMP -> ribose-5-phosphate + Cytosine | cytosol | 3.2.2.10 | - | -
Cytidine:orthophosphate alpha-D-ribosyltransferase | Cytosine + Ribose 1-phosphate -> Phosphate + Cytidine | cytosol | 2.4.2.2 | - | -
ATP:UDP phosphotransferase | ATP + UDP -> ADP + UTP | cytosol | 2.7.4.6 | - | -
UTP:uridine 5'-phosphotransferase | UTP + Uridine -> UDP + H+ + UMP | cytosol | 2.7.1.48 | bin5.fa_assembly.RAST.CDS.66_mRNA and bin5.fa_assembly.RAST.CDS.66 | -
UTP:L-glutamine amido-ligase (ADP-forming) | H2O + ATP + L-Glutamine + UTP -> ADP + Phosphate + L-Glutamate + CTP + 2 H+ | cytosol | 6.3.4.2 | bin5.fa_assembly.RAST.CDS.278 and bin5.fa_assembly.RAST.CDS.278_mRNA | -
UTP:ammonia ligase(ADP-forming) | ATP + NH3 + UTP -> ADP + Phosphate + CTP + 2 H+ | cytosol | 6.3.4.2 | bin5.fa_assembly.RAST.CDS.278 and bin5.fa_assembly.RAST.CDS.278_mRNA | -

Genes: bin5.fa_assembly.RAST.CDS.970_mRNA, bin5.fa_assembly.RAST.CDS.970, bin5.fa_assembly.RAST.CDS.66_mRNA, bin5.fa_assembly.RAST.CDS.66, bin5.fa_assembly.RAST.CDS.590, bin5.fa_assembly.RAST.CDS.591_mRNA, bin5.fa_assembly.RAST.CDS.111_mRNA, bin5.fa_assembly.RAST.CDS.111, bin5.fa_assembly.RAST.CDS.591, bin5.fa_assembly.RAST.CDS.278, bin5.fa_assembly.RAST.CDS.278_mRNA, bin5.fa_assembly.RAST.CDS.200, bin5.fa_assembly.RAST.CDS.922_mRNA, bin5.fa_assembly.RAST.CDS.200_mRNA, bin5.fa_assembly.RAST.CDS.659_mRNA, bin5.fa_assembly.RAST.CDS.922, bin5.fa_assembly.RAST.CDS.923_mRNA, bin5.fa_assembly.RAST.CDS.659, bin5.fa_assembly.RAST.CDS.923, bin5.fa_assembly.RAST.CDS.1224, bin5.fa_assembly.RAST.CDS.1224_mRNA, bin5.fa_assembly.RAST.CDS.1223_mRNA, bin5.fa_assembly.RAST.CDS.1223, bin5.fa_assembly.RAST.CDS.795_mRNA, bin5.fa_assembly.RAST.CDS.795, bin5.fa_assembly.RAST.CDS.123, bin5.fa_assembly.RAST.CDS.678_mRNA, bin5.fa_assembly.RAST.CDS.678, bin5.fa_assembly.RAST.CDS.1474, bin5.fa_assembly.RAST.CDS.1474_mRNA, bin5.fa_assembly.RAST.CDS.541_mRNA, bin5.fa_assembly.RAST.CDS.541

Subsystem: Pyrimidine metabolism